ecModel (SysBioChalmers/EnzymeConstrained_humanModels): Transport (part 15 of 100)
Organism: Homo sapiens
21240 reactions and 2308 genes.
The model file names no subsystems; reactions are grouped by the subsystem or pathway that their identifiers have in BiGG, VMH, KEGG or MetaCyc, so a group may be only a fragment of its pathway.

- 0.00957854 prot_O95573 [extracellular] + pmet_HMR_2962 [endoplasmic reticulum] => (13Z)-octadecenoyl-CoA [endoplasmic reticulum] + AMP [endoplasmic reticulum] + PPi [endoplasmic reticulum]. (No3), encoded by ACSL3.
- 0.00957854 prot_Q5FVE4 [extracellular] + pmet_HMR_2962 [endoplasmic reticulum] => (13Z)-octadecenoyl-CoA [endoplasmic reticulum] + AMP [endoplasmic reticulum] + PPi [endoplasmic reticulum]. (No4), encoded by ACSBG2.
- 0.00957854 prot_O14975 [extracellular] + pmet_HMR_2962 [endoplasmic reticulum] => (13Z)-octadecenoyl-CoA [endoplasmic reticulum] + AMP [endoplasmic reticulum] + PPi [endoplasmic reticulum]. (No5), encoded by SLC27A2.
- 0.00957854 prot_P33121 [extracellular] + pmet_HMR_2962 [endoplasmic reticulum] => (13Z)-octadecenoyl-CoA [endoplasmic reticulum] + AMP [endoplasmic reticulum] + PPi [endoplasmic reticulum]. (No6), encoded by ACSL1.
- 0.00957854 prot_Q9UKU0 [extracellular] + pmet_HMR_2962 [endoplasmic reticulum] => (13Z)-octadecenoyl-CoA [endoplasmic reticulum] + AMP [endoplasmic reticulum] + PPi [endoplasmic reticulum]. (No7), encoded by ACSL6.
- 0.00957854 prot_Q9ULC5 [extracellular] + pmet_HMR_2962 [endoplasmic reticulum] => (13Z)-octadecenoyl-CoA [endoplasmic reticulum] + AMP [endoplasmic reticulum] + PPi [endoplasmic reticulum]. (No8), encoded by ACSL5.
- 0.000231481 prot_O60488 [extracellular] + pmet_HMR_2963 [endoplasmic reticulum] => ATP [endoplasmic reticulum] + cis-vaccenic acid [endoplasmic reticulum] + CoA [endoplasmic reticulum]. (No1), encoded by ACSL4.
- 0.000231481 prot_Q96GR2 [extracellular] + pmet_HMR_2963 [endoplasmic reticulum] => ATP [endoplasmic reticulum] + cis-vaccenic acid [endoplasmic reticulum] + CoA [endoplasmic reticulum]. (No2), encoded by ACSBG1.
- 0.000231481 prot_O95573 [extracellular] + pmet_HMR_2963 [endoplasmic reticulum] => ATP [endoplasmic reticulum] + cis-vaccenic acid [endoplasmic reticulum] + CoA [endoplasmic reticulum]. (No3), encoded by ACSL3.
- 0.000231481 prot_Q5FVE4 [extracellular] + pmet_HMR_2963 [endoplasmic reticulum] => ATP [endoplasmic reticulum] + cis-vaccenic acid [endoplasmic reticulum] + CoA [endoplasmic reticulum]. (No4), encoded by ACSBG2.
- 0.000231481 prot_O14975 [extracellular] + pmet_HMR_2963 [endoplasmic reticulum] => ATP [endoplasmic reticulum] + cis-vaccenic acid [endoplasmic reticulum] + CoA [endoplasmic reticulum]. (No5), encoded by SLC27A2.
- 0.000231481 prot_P33121 [extracellular] + pmet_HMR_2963 [endoplasmic reticulum] => ATP [endoplasmic reticulum] + cis-vaccenic acid [endoplasmic reticulum] + CoA [endoplasmic reticulum]. (No6), encoded by ACSL1.
- 0.000231481 prot_Q9UKU0 [extracellular] + pmet_HMR_2963 [endoplasmic reticulum] => ATP [endoplasmic reticulum] + cis-vaccenic acid [endoplasmic reticulum] + CoA [endoplasmic reticulum]. (No7), encoded by ACSL6.
- 0.000231481 prot_Q9ULC5 [extracellular] + pmet_HMR_2963 [endoplasmic reticulum] => ATP [endoplasmic reticulum] + cis-vaccenic acid [endoplasmic reticulum] + CoA [endoplasmic reticulum]. (No8), encoded by ACSL5.
- 0.00957854 prot_O60488 [extracellular] + pmet_HMR_2964 [endoplasmic reticulum] => (6Z,9Z)-octadecadienoyl-CoA [endoplasmic reticulum] + AMP [endoplasmic reticulum] + PPi [endoplasmic reticulum]. (No1), encoded by ACSL4.
- 0.00957854 prot_Q96GR2 [extracellular] + pmet_HMR_2964 [endoplasmic reticulum] => (6Z,9Z)-octadecadienoyl-CoA [endoplasmic reticulum] + AMP [endoplasmic reticulum] + PPi [endoplasmic reticulum]. (No2), encoded by ACSBG1.
- 0.00957854 prot_O95573 [extracellular] + pmet_HMR_2964 [endoplasmic reticulum] => (6Z,9Z)-octadecadienoyl-CoA [endoplasmic reticulum] + AMP [endoplasmic reticulum] + PPi [endoplasmic reticulum]. (No3), encoded by ACSL3.
- 0.00957854 prot_Q5FVE4 [extracellular] + pmet_HMR_2964 [endoplasmic reticulum] => (6Z,9Z)-octadecadienoyl-CoA [endoplasmic reticulum] + AMP [endoplasmic reticulum] + PPi [endoplasmic reticulum]. (No4), encoded by ACSBG2.
- 0.00957854 prot_O14975 [extracellular] + pmet_HMR_2964 [endoplasmic reticulum] => (6Z,9Z)-octadecadienoyl-CoA [endoplasmic reticulum] + AMP [endoplasmic reticulum] + PPi [endoplasmic reticulum]. (No5), encoded by SLC27A2.
- 0.00957854 prot_P33121 [extracellular] + pmet_HMR_2964 [endoplasmic reticulum] => (6Z,9Z)-octadecadienoyl-CoA [endoplasmic reticulum] + AMP [endoplasmic reticulum] + PPi [endoplasmic reticulum]. (No6), encoded by ACSL1.
- 0.00957854 prot_Q9UKU0 [extracellular] + pmet_HMR_2964 [endoplasmic reticulum] => (6Z,9Z)-octadecadienoyl-CoA [endoplasmic reticulum] + AMP [endoplasmic reticulum] + PPi [endoplasmic reticulum]. (No7), encoded by ACSL6.
- 0.00957854 prot_Q9ULC5 [extracellular] + pmet_HMR_2964 [endoplasmic reticulum] => (6Z,9Z)-octadecadienoyl-CoA [endoplasmic reticulum] + AMP [endoplasmic reticulum] + PPi [endoplasmic reticulum]. (No8), encoded by ACSL5.
- 0.000231481 prot_O60488 [extracellular] + pmet_HMR_2965 [endoplasmic reticulum] => ATP [endoplasmic reticulum] + CoA [endoplasmic reticulum] + nonadecylic acid [endoplasmic reticulum]. (No1), encoded by ACSL4.
- 0.000231481 prot_Q96GR2 [extracellular] + pmet_HMR_2965 [endoplasmic reticulum] => ATP [endoplasmic reticulum] + CoA [endoplasmic reticulum] + nonadecylic acid [endoplasmic reticulum]. (No2), encoded by ACSBG1.
- 0.000231481 prot_O95573 [extracellular] + pmet_HMR_2965 [endoplasmic reticulum] => ATP [endoplasmic reticulum] + CoA [endoplasmic reticulum] + nonadecylic acid [endoplasmic reticulum]. (No3), encoded by ACSL3.
- 0.000231481 prot_Q5FVE4 [extracellular] + pmet_HMR_2965 [endoplasmic reticulum] => ATP [endoplasmic reticulum] + CoA [endoplasmic reticulum] + nonadecylic acid [endoplasmic reticulum]. (No4), encoded by ACSBG2.
- 0.000231481 prot_O14975 [extracellular] + pmet_HMR_2965 [endoplasmic reticulum] => ATP [endoplasmic reticulum] + CoA [endoplasmic reticulum] + nonadecylic acid [endoplasmic reticulum]. (No5), encoded by SLC27A2.
- 0.000231481 prot_P33121 [extracellular] + pmet_HMR_2965 [endoplasmic reticulum] => ATP [endoplasmic reticulum] + CoA [endoplasmic reticulum] + nonadecylic acid [endoplasmic reticulum]. (No6), encoded by ACSL1.
- 0.000231481 prot_Q9UKU0 [extracellular] + pmet_HMR_2965 [endoplasmic reticulum] => ATP [endoplasmic reticulum] + CoA [endoplasmic reticulum] + nonadecylic acid [endoplasmic reticulum]. (No7), encoded by ACSL6.
- 0.000231481 prot_Q9ULC5 [extracellular] + pmet_HMR_2965 [endoplasmic reticulum] => ATP [endoplasmic reticulum] + CoA [endoplasmic reticulum] + nonadecylic acid [endoplasmic reticulum]. (No8), encoded by ACSL5.
- 0.000231481 prot_O60488 [extracellular] + pmet_HMR_2966 [endoplasmic reticulum] => ATP [endoplasmic reticulum] + CoA [endoplasmic reticulum] + eicosanoate [endoplasmic reticulum]. (No1), encoded by ACSL4.
- 0.000231481 prot_Q96GR2 [extracellular] + pmet_HMR_2966 [endoplasmic reticulum] => ATP [endoplasmic reticulum] + CoA [endoplasmic reticulum] + eicosanoate [endoplasmic reticulum]. (No2), encoded by ACSBG1.
- 0.000231481 prot_O95573 [extracellular] + pmet_HMR_2966 [endoplasmic reticulum] => ATP [endoplasmic reticulum] + CoA [endoplasmic reticulum] + eicosanoate [endoplasmic reticulum]. (No3), encoded by ACSL3.
- 0.000231481 prot_Q5FVE4 [extracellular] + pmet_HMR_2966 [endoplasmic reticulum] => ATP [endoplasmic reticulum] + CoA [endoplasmic reticulum] + eicosanoate [endoplasmic reticulum]. (No4), encoded by ACSBG2.
- 0.000231481 prot_O14975 [extracellular] + pmet_HMR_2966 [endoplasmic reticulum] => ATP [endoplasmic reticulum] + CoA [endoplasmic reticulum] + eicosanoate [endoplasmic reticulum]. (No5), encoded by SLC27A2.
- 0.000231481 prot_P33121 [extracellular] + pmet_HMR_2966 [endoplasmic reticulum] => ATP [endoplasmic reticulum] + CoA [endoplasmic reticulum] + eicosanoate [endoplasmic reticulum]. (No6), encoded by ACSL1.
- 0.000231481 prot_Q9UKU0 [extracellular] + pmet_HMR_2966 [endoplasmic reticulum] => ATP [endoplasmic reticulum] + CoA [endoplasmic reticulum] + eicosanoate [endoplasmic reticulum]. (No7), encoded by ACSL6.
- 0.000231481 prot_Q9ULC5 [extracellular] + pmet_HMR_2966 [endoplasmic reticulum] => ATP [endoplasmic reticulum] + CoA [endoplasmic reticulum] + eicosanoate [endoplasmic reticulum]. (No8), encoded by ACSL5.
- 0.000231481 prot_O60488 [extracellular] + pmet_HMR_2967 [endoplasmic reticulum] => ATP [endoplasmic reticulum] + cis-gondoic acid [endoplasmic reticulum] + CoA [endoplasmic reticulum]. (No1), encoded by ACSL4.
- 0.000231481 prot_Q96GR2 [extracellular] + pmet_HMR_2967 [endoplasmic reticulum] => ATP [endoplasmic reticulum] + cis-gondoic acid [endoplasmic reticulum] + CoA [endoplasmic reticulum]. (No2), encoded by ACSBG1.
- 0.000231481 prot_O95573 [extracellular] + pmet_HMR_2967 [endoplasmic reticulum] => ATP [endoplasmic reticulum] + cis-gondoic acid [endoplasmic reticulum] + CoA [endoplasmic reticulum]. (No3), encoded by ACSL3.
- 0.000231481 prot_Q5FVE4 [extracellular] + pmet_HMR_2967 [endoplasmic reticulum] => ATP [endoplasmic reticulum] + cis-gondoic acid [endoplasmic reticulum] + CoA [endoplasmic reticulum]. (No4), encoded by ACSBG2.
- 0.000231481 prot_O14975 [extracellular] + pmet_HMR_2967 [endoplasmic reticulum] => ATP [endoplasmic reticulum] + cis-gondoic acid [endoplasmic reticulum] + CoA [endoplasmic reticulum]. (No5), encoded by SLC27A2.
- 0.000231481 prot_P33121 [extracellular] + pmet_HMR_2967 [endoplasmic reticulum] => ATP [endoplasmic reticulum] + cis-gondoic acid [endoplasmic reticulum] + CoA [endoplasmic reticulum]. (No6), encoded by ACSL1.
- 0.000231481 prot_Q9UKU0 [extracellular] + pmet_HMR_2967 [endoplasmic reticulum] => ATP [endoplasmic reticulum] + cis-gondoic acid [endoplasmic reticulum] + CoA [endoplasmic reticulum]. (No7), encoded by ACSL6.
- 0.000231481 prot_Q9ULC5 [extracellular] + pmet_HMR_2967 [endoplasmic reticulum] => ATP [endoplasmic reticulum] + cis-gondoic acid [endoplasmic reticulum] + CoA [endoplasmic reticulum]. (No8), encoded by ACSL5.
- 0.00957854 prot_O60488 [extracellular] + pmet_HMR_2968 [endoplasmic reticulum] => (13Z)-eicosenoyl-CoA [endoplasmic reticulum] + AMP [endoplasmic reticulum] + PPi [endoplasmic reticulum]. (No1), encoded by ACSL4.
- 0.00957854 prot_Q96GR2 [extracellular] + pmet_HMR_2968 [endoplasmic reticulum] => (13Z)-eicosenoyl-CoA [endoplasmic reticulum] + AMP [endoplasmic reticulum] + PPi [endoplasmic reticulum]. (No2), encoded by ACSBG1.
- 0.00957854 prot_O95573 [extracellular] + pmet_HMR_2968 [endoplasmic reticulum] => (13Z)-eicosenoyl-CoA [endoplasmic reticulum] + AMP [endoplasmic reticulum] + PPi [endoplasmic reticulum]. (No3), encoded by ACSL3.
- 0.00957854 prot_Q5FVE4 [extracellular] + pmet_HMR_2968 [endoplasmic reticulum] => (13Z)-eicosenoyl-CoA [endoplasmic reticulum] + AMP [endoplasmic reticulum] + PPi [endoplasmic reticulum]. (No4), encoded by ACSBG2.
- 0.00957854 prot_O14975 [extracellular] + pmet_HMR_2968 [endoplasmic reticulum] => (13Z)-eicosenoyl-CoA [endoplasmic reticulum] + AMP [endoplasmic reticulum] + PPi [endoplasmic reticulum]. (No5), encoded by SLC27A2.
- 0.00957854 prot_P33121 [extracellular] + pmet_HMR_2968 [endoplasmic reticulum] => (13Z)-eicosenoyl-CoA [endoplasmic reticulum] + AMP [endoplasmic reticulum] + PPi [endoplasmic reticulum]. (No6), encoded by ACSL1.
- 0.00957854 prot_Q9UKU0 [extracellular] + pmet_HMR_2968 [endoplasmic reticulum] => (13Z)-eicosenoyl-CoA [endoplasmic reticulum] + AMP [endoplasmic reticulum] + PPi [endoplasmic reticulum]. (No7), encoded by ACSL6.
- 0.00957854 prot_Q9ULC5 [extracellular] + pmet_HMR_2968 [endoplasmic reticulum] => (13Z)-eicosenoyl-CoA [endoplasmic reticulum] + AMP [endoplasmic reticulum] + PPi [endoplasmic reticulum]. (No8), encoded by ACSL5.
- 0.00957854 prot_O60488 [extracellular] + pmet_HMR_2969 [endoplasmic reticulum] => 9-eicosenoyl-CoA [endoplasmic reticulum] + AMP [endoplasmic reticulum] + PPi [endoplasmic reticulum]. (No1), encoded by ACSL4.
- 0.00957854 prot_Q96GR2 [extracellular] + pmet_HMR_2969 [endoplasmic reticulum] => 9-eicosenoyl-CoA [endoplasmic reticulum] + AMP [endoplasmic reticulum] + PPi [endoplasmic reticulum]. (No2), encoded by ACSBG1.
- 0.00957854 prot_O95573 [extracellular] + pmet_HMR_2969 [endoplasmic reticulum] => 9-eicosenoyl-CoA [endoplasmic reticulum] + AMP [endoplasmic reticulum] + PPi [endoplasmic reticulum]. (No3), encoded by ACSL3.
- 0.00957854 prot_Q5FVE4 [extracellular] + pmet_HMR_2969 [endoplasmic reticulum] => 9-eicosenoyl-CoA [endoplasmic reticulum] + AMP [endoplasmic reticulum] + PPi [endoplasmic reticulum]. (No4), encoded by ACSBG2.
- 0.00957854 prot_O14975 [extracellular] + pmet_HMR_2969 [endoplasmic reticulum] => 9-eicosenoyl-CoA [endoplasmic reticulum] + AMP [endoplasmic reticulum] + PPi [endoplasmic reticulum]. (No5), encoded by SLC27A2.
- 0.00957854 prot_P33121 [extracellular] + pmet_HMR_2969 [endoplasmic reticulum] => 9-eicosenoyl-CoA [endoplasmic reticulum] + AMP [endoplasmic reticulum] + PPi [endoplasmic reticulum]. (No6), encoded by ACSL1.
- 0.00957854 prot_Q9UKU0 [extracellular] + pmet_HMR_2969 [endoplasmic reticulum] => 9-eicosenoyl-CoA [endoplasmic reticulum] + AMP [endoplasmic reticulum] + PPi [endoplasmic reticulum]. (No7), encoded by ACSL6.
- 0.00957854 prot_Q9ULC5 [extracellular] + pmet_HMR_2969 [endoplasmic reticulum] => 9-eicosenoyl-CoA [endoplasmic reticulum] + AMP [endoplasmic reticulum] + PPi [endoplasmic reticulum]. (No8), encoded by ACSL5.
- 0.000231481 prot_O60488 [extracellular] + pmet_HMR_2970 [endoplasmic reticulum] => 8,11-eicosadienoic acid [endoplasmic reticulum] + ATP [endoplasmic reticulum] + CoA [endoplasmic reticulum]. (No1), encoded by ACSL4.
- 0.000231481 prot_Q96GR2 [extracellular] + pmet_HMR_2970 [endoplasmic reticulum] => 8,11-eicosadienoic acid [endoplasmic reticulum] + ATP [endoplasmic reticulum] + CoA [endoplasmic reticulum]. (No2), encoded by ACSBG1.
- 0.000231481 prot_O95573 [extracellular] + pmet_HMR_2970 [endoplasmic reticulum] => 8,11-eicosadienoic acid [endoplasmic reticulum] + ATP [endoplasmic reticulum] + CoA [endoplasmic reticulum]. (No3), encoded by ACSL3.
- 0.000231481 prot_Q5FVE4 [extracellular] + pmet_HMR_2970 [endoplasmic reticulum] => 8,11-eicosadienoic acid [endoplasmic reticulum] + ATP [endoplasmic reticulum] + CoA [endoplasmic reticulum]. (No4), encoded by ACSBG2.
- 0.000231481 prot_O14975 [extracellular] + pmet_HMR_2970 [endoplasmic reticulum] => 8,11-eicosadienoic acid [endoplasmic reticulum] + ATP [endoplasmic reticulum] + CoA [endoplasmic reticulum]. (No5), encoded by SLC27A2.
- 0.000231481 prot_P33121 [extracellular] + pmet_HMR_2970 [endoplasmic reticulum] => 8,11-eicosadienoic acid [endoplasmic reticulum] + ATP [endoplasmic reticulum] + CoA [endoplasmic reticulum]. (No6), encoded by ACSL1.
- 0.000231481 prot_Q9UKU0 [extracellular] + pmet_HMR_2970 [endoplasmic reticulum] => 8,11-eicosadienoic acid [endoplasmic reticulum] + ATP [endoplasmic reticulum] + CoA [endoplasmic reticulum]. (No7), encoded by ACSL6.
- 0.000231481 prot_Q9ULC5 [extracellular] + pmet_HMR_2970 [endoplasmic reticulum] => 8,11-eicosadienoic acid [endoplasmic reticulum] + ATP [endoplasmic reticulum] + CoA [endoplasmic reticulum]. (No8), encoded by ACSL5.
- 0.000231481 prot_O60488 [extracellular] + pmet_HMR_2971 [endoplasmic reticulum] => ATP [endoplasmic reticulum] + CoA [endoplasmic reticulum] + mead acid [endoplasmic reticulum]. (No1), encoded by ACSL4.
- 0.000231481 prot_Q96GR2 [extracellular] + pmet_HMR_2971 [endoplasmic reticulum] => ATP [endoplasmic reticulum] + CoA [endoplasmic reticulum] + mead acid [endoplasmic reticulum]. (No2), encoded by ACSBG1.
- 0.000231481 prot_O95573 [extracellular] + pmet_HMR_2971 [endoplasmic reticulum] => ATP [endoplasmic reticulum] + CoA [endoplasmic reticulum] + mead acid [endoplasmic reticulum]. (No3), encoded by ACSL3.
- 0.000231481 prot_Q5FVE4 [extracellular] + pmet_HMR_2971 [endoplasmic reticulum] => ATP [endoplasmic reticulum] + CoA [endoplasmic reticulum] + mead acid [endoplasmic reticulum]. (No4), encoded by ACSBG2.
- 0.000231481 prot_O14975 [extracellular] + pmet_HMR_2971 [endoplasmic reticulum] => ATP [endoplasmic reticulum] + CoA [endoplasmic reticulum] + mead acid [endoplasmic reticulum]. (No5), encoded by SLC27A2.
- 0.000231481 prot_P33121 [extracellular] + pmet_HMR_2971 [endoplasmic reticulum] => ATP [endoplasmic reticulum] + CoA [endoplasmic reticulum] + mead acid [endoplasmic reticulum]. (No6), encoded by ACSL1.
- 0.000231481 prot_Q9UKU0 [extracellular] + pmet_HMR_2971 [endoplasmic reticulum] => ATP [endoplasmic reticulum] + CoA [endoplasmic reticulum] + mead acid [endoplasmic reticulum]. (No7), encoded by ACSL6.
- 0.000231481 prot_Q9ULC5 [extracellular] + pmet_HMR_2971 [endoplasmic reticulum] => ATP [endoplasmic reticulum] + CoA [endoplasmic reticulum] + mead acid [endoplasmic reticulum]. (No8), encoded by ACSL5.
- 0.000231481 prot_O60488 [extracellular] + pmet_HMR_2972 [endoplasmic reticulum] => ATP [endoplasmic reticulum] + CoA [endoplasmic reticulum] + henicosanoic acid [endoplasmic reticulum]. (No1), encoded by ACSL4.
- 0.000231481 prot_Q96GR2 [extracellular] + pmet_HMR_2972 [endoplasmic reticulum] => ATP [endoplasmic reticulum] + CoA [endoplasmic reticulum] + henicosanoic acid [endoplasmic reticulum]. (No2), encoded by ACSBG1.
- 0.000231481 prot_O95573 [extracellular] + pmet_HMR_2972 [endoplasmic reticulum] => ATP [endoplasmic reticulum] + CoA [endoplasmic reticulum] + henicosanoic acid [endoplasmic reticulum]. (No3), encoded by ACSL3.
- 0.000231481 prot_Q5FVE4 [extracellular] + pmet_HMR_2972 [endoplasmic reticulum] => ATP [endoplasmic reticulum] + CoA [endoplasmic reticulum] + henicosanoic acid [endoplasmic reticulum]. (No4), encoded by ACSBG2.
- 0.000231481 prot_O14975 [extracellular] + pmet_HMR_2972 [endoplasmic reticulum] => ATP [endoplasmic reticulum] + CoA [endoplasmic reticulum] + henicosanoic acid [endoplasmic reticulum]. (No5), encoded by SLC27A2.
- 0.000231481 prot_P33121 [extracellular] + pmet_HMR_2972 [endoplasmic reticulum] => ATP [endoplasmic reticulum] + CoA [endoplasmic reticulum] + henicosanoic acid [endoplasmic reticulum]. (No6), encoded by ACSL1.
- 0.000231481 prot_Q9UKU0 [extracellular] + pmet_HMR_2972 [endoplasmic reticulum] => ATP [endoplasmic reticulum] + CoA [endoplasmic reticulum] + henicosanoic acid [endoplasmic reticulum]. (No7), encoded by ACSL6.
- 0.000231481 prot_Q9ULC5 [extracellular] + pmet_HMR_2972 [endoplasmic reticulum] => ATP [endoplasmic reticulum] + CoA [endoplasmic reticulum] + henicosanoic acid [endoplasmic reticulum]. (No8), encoded by ACSL5.
- 0.000231481 prot_O60488 [extracellular] + pmet_HMR_2973 [endoplasmic reticulum] => ATP [endoplasmic reticulum] + behenic acid [endoplasmic reticulum] + CoA [endoplasmic reticulum]. (No1), encoded by ACSL4.
- 0.000231481 prot_Q96GR2 [extracellular] + pmet_HMR_2973 [endoplasmic reticulum] => ATP [endoplasmic reticulum] + behenic acid [endoplasmic reticulum] + CoA [endoplasmic reticulum]. (No2), encoded by ACSBG1.
- 0.000231481 prot_O95573 [extracellular] + pmet_HMR_2973 [endoplasmic reticulum] => ATP [endoplasmic reticulum] + behenic acid [endoplasmic reticulum] + CoA [endoplasmic reticulum]. (No3), encoded by ACSL3.
- 0.000231481 prot_Q5FVE4 [extracellular] + pmet_HMR_2973 [endoplasmic reticulum] => ATP [endoplasmic reticulum] + behenic acid [endoplasmic reticulum] + CoA [endoplasmic reticulum]. (No4), encoded by ACSBG2.
- 0.000231481 prot_O14975 [extracellular] + pmet_HMR_2973 [endoplasmic reticulum] => ATP [endoplasmic reticulum] + behenic acid [endoplasmic reticulum] + CoA [endoplasmic reticulum]. (No5), encoded by SLC27A2.
- 0.000231481 prot_P33121 [extracellular] + pmet_HMR_2973 [endoplasmic reticulum] => ATP [endoplasmic reticulum] + behenic acid [endoplasmic reticulum] + CoA [endoplasmic reticulum]. (No6), encoded by ACSL1.
- 0.000231481 prot_Q9UKU0 [extracellular] + pmet_HMR_2973 [endoplasmic reticulum] => ATP [endoplasmic reticulum] + behenic acid [endoplasmic reticulum] + CoA [endoplasmic reticulum]. (No7), encoded by ACSL6.
- 0.000231481 prot_Q9ULC5 [extracellular] + pmet_HMR_2973 [endoplasmic reticulum] => ATP [endoplasmic reticulum] + behenic acid [endoplasmic reticulum] + CoA [endoplasmic reticulum]. (No8), encoded by ACSL5.
- 0.000231481 prot_O60488 [extracellular] + pmet_HMR_2974 [endoplasmic reticulum] => ATP [endoplasmic reticulum] + cis-erucic acid [endoplasmic reticulum] + CoA [endoplasmic reticulum]. (No1), encoded by ACSL4.
- 0.000231481 prot_Q96GR2 [extracellular] + pmet_HMR_2974 [endoplasmic reticulum] => ATP [endoplasmic reticulum] + cis-erucic acid [endoplasmic reticulum] + CoA [endoplasmic reticulum]. (No2), encoded by ACSBG1.
- 0.000231481 prot_O95573 [extracellular] + pmet_HMR_2974 [endoplasmic reticulum] => ATP [endoplasmic reticulum] + cis-erucic acid [endoplasmic reticulum] + CoA [endoplasmic reticulum]. (No3), encoded by ACSL3.
- 0.000231481 prot_Q5FVE4 [extracellular] + pmet_HMR_2974 [endoplasmic reticulum] => ATP [endoplasmic reticulum] + cis-erucic acid [endoplasmic reticulum] + CoA [endoplasmic reticulum]. (No4), encoded by ACSBG2.
- 0.000231481 prot_O14975 [extracellular] + pmet_HMR_2974 [endoplasmic reticulum] => ATP [endoplasmic reticulum] + cis-erucic acid [endoplasmic reticulum] + CoA [endoplasmic reticulum]. (No5), encoded by SLC27A2.
- 0.000231481 prot_P33121 [extracellular] + pmet_HMR_2974 [endoplasmic reticulum] => ATP [endoplasmic reticulum] + cis-erucic acid [endoplasmic reticulum] + CoA [endoplasmic reticulum]. (No6), encoded by ACSL1.
- 0.000231481 prot_Q9UKU0 [extracellular] + pmet_HMR_2974 [endoplasmic reticulum] => ATP [endoplasmic reticulum] + cis-erucic acid [endoplasmic reticulum] + CoA [endoplasmic reticulum]. (No7), encoded by ACSL6.
- 0.000231481 prot_Q9ULC5 [extracellular] + pmet_HMR_2974 [endoplasmic reticulum] => ATP [endoplasmic reticulum] + cis-erucic acid [endoplasmic reticulum] + CoA [endoplasmic reticulum]. (No8), encoded by ACSL5.
- 0.000231481 prot_O60488 [extracellular] + pmet_HMR_2975 [endoplasmic reticulum] => ATP [endoplasmic reticulum] + cis-cetoleic acid [endoplasmic reticulum] + CoA [endoplasmic reticulum]. (No1), encoded by ACSL4.
- 0.000231481 prot_Q96GR2 [extracellular] + pmet_HMR_2975 [endoplasmic reticulum] => ATP [endoplasmic reticulum] + cis-cetoleic acid [endoplasmic reticulum] + CoA [endoplasmic reticulum]. (No2), encoded by ACSBG1.
- 0.000231481 prot_O95573 [extracellular] + pmet_HMR_2975 [endoplasmic reticulum] => ATP [endoplasmic reticulum] + cis-cetoleic acid [endoplasmic reticulum] + CoA [endoplasmic reticulum]. (No3), encoded by ACSL3.
- 0.000231481 prot_Q5FVE4 [extracellular] + pmet_HMR_2975 [endoplasmic reticulum] => ATP [endoplasmic reticulum] + cis-cetoleic acid [endoplasmic reticulum] + CoA [endoplasmic reticulum]. (No4), encoded by ACSBG2.
- 0.000231481 prot_O14975 [extracellular] + pmet_HMR_2975 [endoplasmic reticulum] => ATP [endoplasmic reticulum] + cis-cetoleic acid [endoplasmic reticulum] + CoA [endoplasmic reticulum]. (No5), encoded by SLC27A2.
- 0.000231481 prot_P33121 [extracellular] + pmet_HMR_2975 [endoplasmic reticulum] => ATP [endoplasmic reticulum] + cis-cetoleic acid [endoplasmic reticulum] + CoA [endoplasmic reticulum]. (No6), encoded by ACSL1.
- 0.000231481 prot_Q9UKU0 [extracellular] + pmet_HMR_2975 [endoplasmic reticulum] => ATP [endoplasmic reticulum] + cis-cetoleic acid [endoplasmic reticulum] + CoA [endoplasmic reticulum]. (No7), encoded by ACSL6.
- 0.000231481 prot_Q9ULC5 [extracellular] + pmet_HMR_2975 [endoplasmic reticulum] => ATP [endoplasmic reticulum] + cis-cetoleic acid [endoplasmic reticulum] + CoA [endoplasmic reticulum]. (No8), encoded by ACSL5.
- 0.000231481 prot_O60488 [extracellular] + pmet_HMR_2976 [endoplasmic reticulum] => ATP [endoplasmic reticulum] + CoA [endoplasmic reticulum] + tricosanoic acid [endoplasmic reticulum]. (No1), encoded by ACSL4.
- 0.000231481 prot_Q96GR2 [extracellular] + pmet_HMR_2976 [endoplasmic reticulum] => ATP [endoplasmic reticulum] + CoA [endoplasmic reticulum] + tricosanoic acid [endoplasmic reticulum]. (No2), encoded by ACSBG1.
- 0.000231481 prot_O95573 [extracellular] + pmet_HMR_2976 [endoplasmic reticulum] => ATP [endoplasmic reticulum] + CoA [endoplasmic reticulum] + tricosanoic acid [endoplasmic reticulum]. (No3), encoded by ACSL3.
- 0.000231481 prot_Q5FVE4 [extracellular] + pmet_HMR_2976 [endoplasmic reticulum] => ATP [endoplasmic reticulum] + CoA [endoplasmic reticulum] + tricosanoic acid [endoplasmic reticulum]. (No4), encoded by ACSBG2.
- 0.000231481 prot_O14975 [extracellular] + pmet_HMR_2976 [endoplasmic reticulum] => ATP [endoplasmic reticulum] + CoA [endoplasmic reticulum] + tricosanoic acid [endoplasmic reticulum]. (No5), encoded by SLC27A2.
- 0.000231481 prot_P33121 [extracellular] + pmet_HMR_2976 [endoplasmic reticulum] => ATP [endoplasmic reticulum] + CoA [endoplasmic reticulum] + tricosanoic acid [endoplasmic reticulum]. (No6), encoded by ACSL1.
- 0.000231481 prot_Q9UKU0 [extracellular] + pmet_HMR_2976 [endoplasmic reticulum] => ATP [endoplasmic reticulum] + CoA [endoplasmic reticulum] + tricosanoic acid [endoplasmic reticulum]. (No7), encoded by ACSL6.
- 0.000231481 prot_Q9ULC5 [extracellular] + pmet_HMR_2976 [endoplasmic reticulum] => ATP [endoplasmic reticulum] + CoA [endoplasmic reticulum] + tricosanoic acid [endoplasmic reticulum]. (No8), encoded by ACSL5.
- 0.000231481 prot_O60488 [extracellular] + pmet_HMR_2977 [endoplasmic reticulum] => ATP [endoplasmic reticulum] + CoA [endoplasmic reticulum] + lignocerate [endoplasmic reticulum]. (No1), encoded by ACSL4.
- 0.000231481 prot_Q96GR2 [extracellular] + pmet_HMR_2977 [endoplasmic reticulum] => ATP [endoplasmic reticulum] + CoA [endoplasmic reticulum] + lignocerate [endoplasmic reticulum]. (No2), encoded by ACSBG1.
- 0.000231481 prot_O95573 [extracellular] + pmet_HMR_2977 [endoplasmic reticulum] => ATP [endoplasmic reticulum] + CoA [endoplasmic reticulum] + lignocerate [endoplasmic reticulum]. (No3), encoded by ACSL3.
- 0.000231481 prot_Q5FVE4 [extracellular] + pmet_HMR_2977 [endoplasmic reticulum] => ATP [endoplasmic reticulum] + CoA [endoplasmic reticulum] + lignocerate [endoplasmic reticulum]. (No4), encoded by ACSBG2.
- 0.000231481 prot_O14975 [extracellular] + pmet_HMR_2977 [endoplasmic reticulum] => ATP [endoplasmic reticulum] + CoA [endoplasmic reticulum] + lignocerate [endoplasmic reticulum]. (No5), encoded by SLC27A2.
- 0.000231481 prot_P33121 [extracellular] + pmet_HMR_2977 [endoplasmic reticulum] => ATP [endoplasmic reticulum] + CoA [endoplasmic reticulum] + lignocerate [endoplasmic reticulum]. (No6), encoded by ACSL1.
- 0.000231481 prot_Q9UKU0 [extracellular] + pmet_HMR_2977 [endoplasmic reticulum] => ATP [endoplasmic reticulum] + CoA [endoplasmic reticulum] + lignocerate [endoplasmic reticulum]. (No7), encoded by ACSL6.
- 0.000231481 prot_Q9ULC5 [extracellular] + pmet_HMR_2977 [endoplasmic reticulum] => ATP [endoplasmic reticulum] + CoA [endoplasmic reticulum] + lignocerate [endoplasmic reticulum]. (No8), encoded by ACSL5.
- 0.000231481 prot_O60488 [extracellular] + pmet_HMR_2978 [endoplasmic reticulum] => ATP [endoplasmic reticulum] + CoA [endoplasmic reticulum] + nervonic acid [endoplasmic reticulum]. (No1), encoded by ACSL4.
- 0.000231481 prot_Q96GR2 [extracellular] + pmet_HMR_2978 [endoplasmic reticulum] => ATP [endoplasmic reticulum] + CoA [endoplasmic reticulum] + nervonic acid [endoplasmic reticulum]. (No2), encoded by ACSBG1.
- 0.000231481 prot_O95573 [extracellular] + pmet_HMR_2978 [endoplasmic reticulum] => ATP [endoplasmic reticulum] + CoA [endoplasmic reticulum] + nervonic acid [endoplasmic reticulum]. (No3), encoded by ACSL3.
- 0.000231481 prot_Q5FVE4 [extracellular] + pmet_HMR_2978 [endoplasmic reticulum] => ATP [endoplasmic reticulum] + CoA [endoplasmic reticulum] + nervonic acid [endoplasmic reticulum]. (No4), encoded by ACSBG2.
- 0.000231481 prot_O14975 [extracellular] + pmet_HMR_2978 [endoplasmic reticulum] => ATP [endoplasmic reticulum] + CoA [endoplasmic reticulum] + nervonic acid [endoplasmic reticulum]. (No5), encoded by SLC27A2.
- 0.000231481 prot_P33121 [extracellular] + pmet_HMR_2978 [endoplasmic reticulum] => ATP [endoplasmic reticulum] + CoA [endoplasmic reticulum] + nervonic acid [endoplasmic reticulum]. (No6), encoded by ACSL1.
- 0.000231481 prot_Q9UKU0 [extracellular] + pmet_HMR_2978 [endoplasmic reticulum] => ATP [endoplasmic reticulum] + CoA [endoplasmic reticulum] + nervonic acid [endoplasmic reticulum]. (No7), encoded by ACSL6.
- 0.000231481 prot_Q9ULC5 [extracellular] + pmet_HMR_2978 [endoplasmic reticulum] => ATP [endoplasmic reticulum] + CoA [endoplasmic reticulum] + nervonic acid [endoplasmic reticulum]. (No8), encoded by ACSL5.
- 0.000231481 prot_O60488 [extracellular] + pmet_HMR_2979 [endoplasmic reticulum] => ATP [endoplasmic reticulum] + cerotic acid [endoplasmic reticulum] + CoA [endoplasmic reticulum]. (No1), encoded by ACSL4.
- 0.000231481 prot_Q96GR2 [extracellular] + pmet_HMR_2979 [endoplasmic reticulum] => ATP [endoplasmic reticulum] + cerotic acid [endoplasmic reticulum] + CoA [endoplasmic reticulum]. (No2), encoded by ACSBG1.
- 0.000231481 prot_O95573 [extracellular] + pmet_HMR_2979 [endoplasmic reticulum] => ATP [endoplasmic reticulum] + cerotic acid [endoplasmic reticulum] + CoA [endoplasmic reticulum]. (No3), encoded by ACSL3.
- 0.000231481 prot_Q5FVE4 [extracellular] + pmet_HMR_2979 [endoplasmic reticulum] => ATP [endoplasmic reticulum] + cerotic acid [endoplasmic reticulum] + CoA [endoplasmic reticulum]. (No4), encoded by ACSBG2.
- 0.000231481 prot_O14975 [extracellular] + pmet_HMR_2979 [endoplasmic reticulum] => ATP [endoplasmic reticulum] + cerotic acid [endoplasmic reticulum] + CoA [endoplasmic reticulum]. (No5), encoded by SLC27A2.
- 0.000231481 prot_P33121 [extracellular] + pmet_HMR_2979 [endoplasmic reticulum] => ATP [endoplasmic reticulum] + cerotic acid [endoplasmic reticulum] + CoA [endoplasmic reticulum]. (No6), encoded by ACSL1.
- 0.000231481 prot_Q9UKU0 [extracellular] + pmet_HMR_2979 [endoplasmic reticulum] => ATP [endoplasmic reticulum] + cerotic acid [endoplasmic reticulum] + CoA [endoplasmic reticulum]. (No7), encoded by ACSL6.
- 0.000231481 prot_Q9ULC5 [extracellular] + pmet_HMR_2979 [endoplasmic reticulum] => ATP [endoplasmic reticulum] + cerotic acid [endoplasmic reticulum] + CoA [endoplasmic reticulum]. (No8), encoded by ACSL5.
- 0.000231481 prot_O60488 [extracellular] + pmet_HMR_2980 [endoplasmic reticulum] => ATP [endoplasmic reticulum] + CoA [endoplasmic reticulum] + ximenic acid [endoplasmic reticulum]. (No1), encoded by ACSL4.
- 0.000231481 prot_Q96GR2 [extracellular] + pmet_HMR_2980 [endoplasmic reticulum] => ATP [endoplasmic reticulum] + CoA [endoplasmic reticulum] + ximenic acid [endoplasmic reticulum]. (No2), encoded by ACSBG1.
- 0.000231481 prot_O95573 [extracellular] + pmet_HMR_2980 [endoplasmic reticulum] => ATP [endoplasmic reticulum] + CoA [endoplasmic reticulum] + ximenic acid [endoplasmic reticulum]. (No3), encoded by ACSL3.
- 0.000231481 prot_Q5FVE4 [extracellular] + pmet_HMR_2980 [endoplasmic reticulum] => ATP [endoplasmic reticulum] + CoA [endoplasmic reticulum] + ximenic acid [endoplasmic reticulum]. (No4), encoded by ACSBG2.
- 0.000231481 prot_O14975 [extracellular] + pmet_HMR_2980 [endoplasmic reticulum] => ATP [endoplasmic reticulum] + CoA [endoplasmic reticulum] + ximenic acid [endoplasmic reticulum]. (No5), encoded by SLC27A2.
- 0.000231481 prot_P33121 [extracellular] + pmet_HMR_2980 [endoplasmic reticulum] => ATP [endoplasmic reticulum] + CoA [endoplasmic reticulum] + ximenic acid [endoplasmic reticulum]. (No6), encoded by ACSL1.
- 0.000231481 prot_Q9UKU0 [extracellular] + pmet_HMR_2980 [endoplasmic reticulum] => ATP [endoplasmic reticulum] + CoA [endoplasmic reticulum] + ximenic acid [endoplasmic reticulum]. (No7), encoded by ACSL6.
- 0.000231481 prot_Q9ULC5 [extracellular] + pmet_HMR_2980 [endoplasmic reticulum] => ATP [endoplasmic reticulum] + CoA [endoplasmic reticulum] + ximenic acid [endoplasmic reticulum]. (No8), encoded by ACSL5.
- 0.000231481 prot_O60488 [extracellular] + pmet_HMR_2981 [endoplasmic reticulum] => ATP [endoplasmic reticulum] + CoA [endoplasmic reticulum] + linolenate [endoplasmic reticulum]. (No1), encoded by ACSL4.
- 0.000231481 prot_Q96GR2 [extracellular] + pmet_HMR_2981 [endoplasmic reticulum] => ATP [endoplasmic reticulum] + CoA [endoplasmic reticulum] + linolenate [endoplasmic reticulum]. (No2), encoded by ACSBG1.
- 0.000231481 prot_O95573 [extracellular] + pmet_HMR_2981 [endoplasmic reticulum] => ATP [endoplasmic reticulum] + CoA [endoplasmic reticulum] + linolenate [endoplasmic reticulum]. (No3), encoded by ACSL3.
- 0.000231481 prot_Q5FVE4 [extracellular] + pmet_HMR_2981 [endoplasmic reticulum] => ATP [endoplasmic reticulum] + CoA [endoplasmic reticulum] + linolenate [endoplasmic reticulum]. (No4), encoded by ACSBG2.
- 0.000231481 prot_O14975 [extracellular] + pmet_HMR_2981 [endoplasmic reticulum] => ATP [endoplasmic reticulum] + CoA [endoplasmic reticulum] + linolenate [endoplasmic reticulum]. (No5), encoded by SLC27A2.
- 0.000231481 prot_P33121 [extracellular] + pmet_HMR_2981 [endoplasmic reticulum] => ATP [endoplasmic reticulum] + CoA [endoplasmic reticulum] + linolenate [endoplasmic reticulum]. (No6), encoded by ACSL1.
- 0.000231481 prot_Q9UKU0 [extracellular] + pmet_HMR_2981 [endoplasmic reticulum] => ATP [endoplasmic reticulum] + CoA [endoplasmic reticulum] + linolenate [endoplasmic reticulum]. (No7), encoded by ACSL6.
- 0.000231481 prot_Q9ULC5 [extracellular] + pmet_HMR_2981 [endoplasmic reticulum] => ATP [endoplasmic reticulum] + CoA [endoplasmic reticulum] + linolenate [endoplasmic reticulum]. (No8), encoded by ACSL5.
- 0.000231481 prot_O60488 [extracellular] + pmet_HMR_2982 [endoplasmic reticulum] => ATP [endoplasmic reticulum] + CoA [endoplasmic reticulum] + stearidonic acid [endoplasmic reticulum]. (No1), encoded by ACSL4.
- 0.000231481 prot_Q96GR2 [extracellular] + pmet_HMR_2982 [endoplasmic reticulum] => ATP [endoplasmic reticulum] + CoA [endoplasmic reticulum] + stearidonic acid [endoplasmic reticulum]. (No2), encoded by ACSBG1.
- 0.000231481 prot_O95573 [extracellular] + pmet_HMR_2982 [endoplasmic reticulum] => ATP [endoplasmic reticulum] + CoA [endoplasmic reticulum] + stearidonic acid [endoplasmic reticulum]. (No3), encoded by ACSL3.
- 0.000231481 prot_Q5FVE4 [extracellular] + pmet_HMR_2982 [endoplasmic reticulum] => ATP [endoplasmic reticulum] + CoA [endoplasmic reticulum] + stearidonic acid [endoplasmic reticulum]. (No4), encoded by ACSBG2.
- 0.000231481 prot_O14975 [extracellular] + pmet_HMR_2982 [endoplasmic reticulum] => ATP [endoplasmic reticulum] + CoA [endoplasmic reticulum] + stearidonic acid [endoplasmic reticulum]. (No5), encoded by SLC27A2.
- 0.000231481 prot_P33121 [extracellular] + pmet_HMR_2982 [endoplasmic reticulum] => ATP [endoplasmic reticulum] + CoA [endoplasmic reticulum] + stearidonic acid [endoplasmic reticulum]. (No6), encoded by ACSL1.
- 0.000231481 prot_Q9UKU0 [extracellular] + pmet_HMR_2982 [endoplasmic reticulum] => ATP [endoplasmic reticulum] + CoA [endoplasmic reticulum] + stearidonic acid [endoplasmic reticulum]. (No7), encoded by ACSL6.
- 0.000231481 prot_Q9ULC5 [extracellular] + pmet_HMR_2982 [endoplasmic reticulum] => ATP [endoplasmic reticulum] + CoA [endoplasmic reticulum] + stearidonic acid [endoplasmic reticulum]. (No8), encoded by ACSL5.
- 0.000231481 prot_O60488 [extracellular] + pmet_HMR_2983 [endoplasmic reticulum] => ATP [endoplasmic reticulum] + CoA [endoplasmic reticulum] + omega-3-arachidonic acid [endoplasmic reticulum]. (No1), encoded by ACSL4.
- 0.000231481 prot_Q96GR2 [extracellular] + pmet_HMR_2983 [endoplasmic reticulum] => ATP [endoplasmic reticulum] + CoA [endoplasmic reticulum] + omega-3-arachidonic acid [endoplasmic reticulum]. (No2), encoded by ACSBG1.
- 0.000231481 prot_O95573 [extracellular] + pmet_HMR_2983 [endoplasmic reticulum] => ATP [endoplasmic reticulum] + CoA [endoplasmic reticulum] + omega-3-arachidonic acid [endoplasmic reticulum]. (No3), encoded by ACSL3.
- 0.000231481 prot_Q5FVE4 [extracellular] + pmet_HMR_2983 [endoplasmic reticulum] => ATP [endoplasmic reticulum] + CoA [endoplasmic reticulum] + omega-3-arachidonic acid [endoplasmic reticulum]. (No4), encoded by ACSBG2.
- 0.000231481 prot_O14975 [extracellular] + pmet_HMR_2983 [endoplasmic reticulum] => ATP [endoplasmic reticulum] + CoA [endoplasmic reticulum] + omega-3-arachidonic acid [endoplasmic reticulum]. (No5), encoded by SLC27A2.
- 0.000231481 prot_P33121 [extracellular] + pmet_HMR_2983 [endoplasmic reticulum] => ATP [endoplasmic reticulum] + CoA [endoplasmic reticulum] + omega-3-arachidonic acid [endoplasmic reticulum]. (No6), encoded by ACSL1.
- 0.000231481 prot_Q9UKU0 [extracellular] + pmet_HMR_2983 [endoplasmic reticulum] => ATP [endoplasmic reticulum] + CoA [endoplasmic reticulum] + omega-3-arachidonic acid [endoplasmic reticulum]. (No7), encoded by ACSL6.
- 0.000231481 prot_Q9ULC5 [extracellular] + pmet_HMR_2983 [endoplasmic reticulum] => ATP [endoplasmic reticulum] + CoA [endoplasmic reticulum] + omega-3-arachidonic acid [endoplasmic reticulum]. (No8), encoded by ACSL5.
- 0.000231481 prot_O60488 [extracellular] + pmet_HMR_2984 [endoplasmic reticulum] => ATP [endoplasmic reticulum] + CoA [endoplasmic reticulum] + EPA [endoplasmic reticulum]. (No1), encoded by ACSL4.
- 0.000231481 prot_Q96GR2 [extracellular] + pmet_HMR_2984 [endoplasmic reticulum] => ATP [endoplasmic reticulum] + CoA [endoplasmic reticulum] + EPA [endoplasmic reticulum]. (No2), encoded by ACSBG1.
- 0.000231481 prot_O95573 [extracellular] + pmet_HMR_2984 [endoplasmic reticulum] => ATP [endoplasmic reticulum] + CoA [endoplasmic reticulum] + EPA [endoplasmic reticulum]. (No3), encoded by ACSL3.
- 0.000231481 prot_Q5FVE4 [extracellular] + pmet_HMR_2984 [endoplasmic reticulum] => ATP [endoplasmic reticulum] + CoA [endoplasmic reticulum] + EPA [endoplasmic reticulum]. (No4), encoded by ACSBG2.